A KEGG organism pathway
Organism: Vibrio cholerae O1 IEC224 (Prokaryotes > Bacteria > other Gammaproteobacteria > Vibrio)
The steps and any description are KEGG's general ones. This genome's genes are matched to them by orthology.

Genes
- rnc (O3Y_11800): ribonuclease III [K03685; EC 3.1.26.3]
- O3Y_01575: oligoribonuclease [K13288; EC 3.1.-.-]

Name of this pathway: Ribosome biogenesis in eukaryotes - Vibrio cholerae O1 IEC224
KEGG pathway vci03008
Class: Genetic Information Processing > Translation
